Cardiolipin Biosynthesis CL(18:0/18:0/18:2(9Z,12Z)/20:0) (SMP0084412, PW085430)

Organism: Caenorhabditis elegans
Category: Metabolite Pathway / Metabolic

Summary:
Cardiolipin (CL) is an important component of the inner mitochondrial membrane where it constitutes about 20% of the total lipid composition. It is essential for the optimal function of numerous enzymes that are involved in mitochondrial energy metabolism (Wikipedia). Cardiolipin biosynthesis occurs mainly in the mitochondria, but there also exists an alternative synthesis route for CDP-diacylglycerol that takes place in the endoplasmic reticulum. This second route may supplement this pathway. All membrane-localized enzymes are coloured dark green in the image. First, dihydroxyacetone phosphate (or glycerone phosphate) from glycolysis is used by the cytosolic enzyme glycerol-3-phosphate dehydrogenase [NAD(+)] to synthesize sn-glycerol 3-phosphate. Second, the mitochondrial outer membrane enzyme glycerol-3-phosphate acyltransferase esterifies an acyl-group to the sn-1 position of sn-glycerol 3-phosphate to form 1-acyl-sn-glycerol 3-phosphate (lysophosphatidic acid or LPA). Third, the enzyme 1-acyl-sn-glycerol-3-phosphate acyltransferase converts LPA into phosphatidic acid (PA or 1,2-diacyl-sn-glycerol 3-phosphate) by esterifying an acyl-group to the sn-2 position of the glycerol backbone. PA is then transferred to the inner mitochondrial membrane to continue cardiolipin synthesis. Fourth, magnesium-dependent phosphatidate cytidylyltransferase catalyzes the conversion of PA into CDP-diacylglycerol. Fifth, CDP-diacylglycerol--glycerol-3-phosphate 3-phosphatidyltransferase synthesizes phosphatidylglycerophosphate (PGP). Sixth, phosphatidylglycerophosphatase and protein-tyrosine phosphatase dephosphorylates PGP to form phosphatidylglycerol (PG). Last, cardiolipin synthase catalyzes the synthesis of cardiolipin by transferring a phosphatidyl group from a second CDP-diacylglycerol to PG.

Reactions and transport:
1. NADH + Dihydroxyacetone phosphate + Hydrogen Ion => NAD + Glycerol 3-phosphate; catalysed by Glycerol-3-phosphate dehydrogenase [NAD(+)], cytoplasmic (gpdh-2)
2. Stearoyl-CoA + Glycerol 3-phosphate => Coenzyme A + LPA(18:0/0:0); catalysed by Probable glycerol-3-phosphate acyltransferase, mitochondrial (acl-6)
3. Stearoyl-CoA + LPA(18:0/0:0) => Coenzyme A + PA(18:0/18:0); catalysed by Putative 1-acyl-sn-glycerol-3-phosphate acyltransferase acl-1 (acl-1)
4. Transport: PA(18:0/18:0) [Mitochondrial Outer Membrane] => PA(18:0/18:0) [Mitochondrial Inner Membrane]
5. Cytidine triphosphate + PA(18:0/18:0) => Pyrophosphate + CDP-DG(18:0/18:0); catalysed by Phosphatidate cytidylyltransferase (cdgs-1); EC 2.7.7.41
6. CDP-DG(18:0/18:0) + Glycerol 3-phosphate => Cytidine monophosphate + PGP(18:0/18:0); catalysed by CDP-diacylglycerol--glycerol-3-phosphate 3-phosphatidyltransferase (pgs-1); EC 2.7.8.5
7. Water + PGP(18:0/18:0) => PG(18:0/18:0) + Phosphate; catalysed by Uncharacterized protein (F13D11.3)
8. PG(18:0/18:0) + CDP-DG(18:2(9Z,12Z)/20:0) => Cytidine monophosphate + CL(18:0/18:0/18:2(9Z,12Z)/20:0); catalysed by Probable cardiolipin synthase (CMP-forming) (crls-1)

Linked pathways:
Glycolysis via Dihydroxyacetone phosphate

Proteins:
Probable glycerol-3-phosphate dehydrogenase 2 (gpdh-2, P34517); Probable cardiolipin synthase (CMP-forming) (crls-1, O01916); Uncharacterized protein (F13D11.3, Q19388); CDP-diacylglycerol--glycerol-3-phosphate 3-phosphatidyltransferase (pgs-1, Q9BL79); Phosphatidate cytidylyltransferase (cdgs-1, P53439); Putative 1-acyl-sn-glycerol-3-phosphate acyltransferase acl-1 (acl-1, Q93841); Probable glycerol-3-phosphate acyltransferase, mitochondrial (acl-6, Q22949)

Metabolites:
CDP-DG(18:0/18:0); CDP-DG(18:2(9Z,12Z)/20:0); CL(18:0/18:0/18:2(9Z,12Z)/20:0); Coenzyme A; Cytidine monophosphate; Cytidine triphosphate; Dihydroxyacetone phosphate; Glycerol 3-phosphate; Hydrogen Ion; LPA(18:0/0:0); NAD; NADH; PA(18:0/18:0); PG(18:0/18:0); PGP(18:0/18:0); Phosphate; Pyrophosphate; Stearoyl-CoA; Water

References:
PMID 22409430, PMID 28978773, PMID 26121959, PMID 7906398, PMID 9851916, PMID 24449268